Cardiolipin Biosynthesis CL(12:0/17:0/18:0/20:0) (SMP0190900)

Organism: Homo sapiens
Category: Metabolite Pathway / Metabolic

Summary:
Cardiolipin (CL) is an important component of the inner mitochondrial membrane where it constitutes about 20% of the total lipid composition. It is essential for the optimal function of numerous enzymes that are involved in mitochondrial energy metabolism (Wikipedia). Cardiolipin biosynthesis occurs mainly in the mitochondria, but there also exists an alternative synthesis route for CDP-diacylglycerol that takes place in the endoplasmic reticulum. This second route may supplement this pathway. All membrane-localized enzymes are coloured dark green in the image. First, dihydroxyacetone phosphate (or glycerone phosphate) from glycolysis is used by the cytosolic enzyme glycerol-3-phosphate dehydrogenase [NAD(+)] to synthesize sn-glycerol 3-phosphate. Second, the mitochondrial outer membrane enzyme glycerol-3-phosphate acyltransferase esterifies an acyl-group to the sn-1 position of sn-glycerol 3-phosphate to form 1-acyl-sn-glycerol 3-phosphate (lysophosphatidic acid or LPA). Third, the enzyme 1-acyl-sn-glycerol-3-phosphate acyltransferase converts LPA into phosphatidic acid (PA or 1,2-diacyl-sn-glycerol 3-phosphate) by esterifying an acyl-group to the sn-2 position of the glycerol backbone. PA is then transferred to the inner mitochondrial membrane to continue cardiolipin synthesis. Fourth, magnesium-dependent phosphatidate cytidylyltransferase catalyzes the conversion of PA into CDP-diacylglycerol. Fifth, CDP-diacylglycerol--glycerol-3-phosphate 3-phosphatidyltransferase synthesizes phosphatidylglycerophosphate (PGP). Sixth, phosphatidylglycerophosphatase and protein-tyrosine phosphatase dephosphorylates PGP to form phosphatidylglycerol (PG). Last, cardiolipin synthase catalyzes the synthesis of cardiolipin by transferring a phosphatidyl group from a second CDP-diacylglycerol to PG. It requires a divalent metal cation cofactor.

Reactions among these elements:
1. Dihydroxyacetone phosphate + NADH => Glycerol 3-phosphate + NAD; enzyme: Glycerol-3-phosphate dehydrogenase [NAD(+)], cytoplasmic (GPD1)
2. Lauroyl-CoA + Glycerol 3-phosphate => Coenzyme A + LysoPA(12:0/0:0); enzyme: Glycerol-3-phosphate acyltransferase (GPAM), glycerol-3-phosphate acyltransferase

Proteins:
Glycerol-3-phosphate dehydrogenase [NAD(+)], cytoplasmic (GPD1, P21695); 1-Acyl-sn-glycerol-3-phosphate acyltransferase epsilon (AGPAT5, Q9NUQ2); Phosphatidate cytidylyltransferase 2 (CDS2, O95674); CDP-diacylglycerol--glycerol-3-phosphate 3-phosphatidyltransferase, mitochondrial (PGS1, Q32NB8); Phosphatidylglycerophosphatase and protein-tyrosine phosphatase 1 (PTPMT1, Q8WUK0); Cardiolipin synthase (CRLS1, Q9UJA2); Glycerol-3-phosphate acyltransferase

Genes in the diagram:
GPAM

Metabolites:
CDP-DG(18:0/20:0); Coenzyme A; Cytidine monophosphate; Cytidine triphosphate; Dihydroxyacetone phosphate; Glycerol 3-phosphate; Heptadecanoyl-CoA; Hydrogen Ion; Lauroyl-CoA; LysoPA(12:0/0:0); NAD; NADH; PG(16:0/16:0); Phosphate; Pyrophosphate; Water

References:
PMID 16678169, PMID 21173190, PMID 22409430, PMID 16460752, PMID 24549054, PMID 7772607, PMID 14702039, PMID 17974005